KBase model GCF_000019405.1: Porphyrin and chlorophyll metabolism
Organism: Histophilus somni 2336
20 reactions and 10 genes.
The model file names no subsystems; reactions are grouped by the subsystem or pathway that their identifiers have in BiGG, VMH, KEGG or MetaCyc, so a group may be only a fragment of its pathway.

1. Uroporphyrinogen I carboxy-lyase (rxn03384_c0), EC 4.1.1.37
   4 H+ + UroporphyrinogenI <-> 4 CO2 + CoproporphyrinogenI  (cytosol)
   Genes: hemE [HSM_RS02870]

2. 5-aminolevulinate hydro-lyase (adding 5-aminolevulinate and cyclizing; porphobilinogen-forming) (rxn00029_c0), EC 4.2.1.24
   2 5-Aminolevulinate -> 2 H2O + H+ + Porphobilinogen  (cytosol)
   Genes: hemB [HSM_RS08555]

3. porphobilinogen:(4-[2-carboxyethyl]-3-[carboxymethyl]pyrrol-2-yl)methyltransferase (hydrolysing) (rxn00060_c0), EC 2.5.1.61, 4.3.1.8
   H2O + 4 Porphobilinogen -> 4 NH3 + Hydroxymethylbilane  (cytosol)
   Genes: hemC [HSM_RS09995]

4. Hydroxymethylbilane hydro-lyase(cyclizing) (rxn02264_c0), EC 4.2.1.75
   Hydroxymethylbilane <-> H2O + UroporphyrinogenIII  (cytosol)
   Genes: HSM_RS10000

5. Uroporphyrinogen-III carboxy-lyase (rxn02288_c0), EC 4.1.1.37
   4 H+ + UroporphyrinogenIII <-> 4 CO2 + CoproporphyrinogenIII  (cytosol)
   Genes: hemE [HSM_RS02870]

6. coproporphyrinogen-III:S-adenosyl-L-methionine oxidoreductase(decarboxylating) (rxn04704_c0), EC 1.3.98.3, 1.3.99.22
   2 S-Adenosyl-L-methionine + CoproporphyrinogenIII <-> 2 CO2 + 2 L-Methionine + ProtoporphyrinogenIX + 2 5'-Deoxyadenosine  (cytosol)
   Genes: hemN [HSM_RS03960]

7. Coproporphyrinogen:oxygen oxidoreductase(decarboxylating) (rxn02303_c0), EC 1.3.3.3
   O2 + 2 H+ + CoproporphyrinogenIII -> 2 H2O + 2 CO2 + ProtoporphyrinogenIX  (cytosol)

8. (S)-4-Amino-5-oxopentanoate 4,5-aminomutase (rxn01629_c0), EC 5.4.3.8
   5-Aminolevulinate <-> L-Glutamate1-semialdehyde  (cytosol)
   Genes: hemL [HSM_RS04345]

9. L-glutamate-semialdehyde: NADP+ oxidoreductase(L-glutamyl-tRNA(Glu)-forming) (rxn06591_c0), EC 1.2.1.70
   NADPH + H+ + L-Glutamyl-tRNA-Glu <-> NADP + L-Glutamate1-semialdehyde + tRNA-Glu  (cytosol)
   Genes: hemA [HSM_RS06615]

10. L-Glutamate:tRNA(Glu) ligase (AMP-forming) (rxn06937_c0), EC 6.1.1.17, 6.1.1.24
   ATP + L-Glutamate + tRNA-Glu -> PPi + AMP + H+ + L-Glutamyl-tRNA-Glu  (cytosol)
   Genes: gltX [HSM_RS03865]

11. Fe(II):oxygen oxidoreductase (rxn00056_c0), EC 1.16.3.1
   O2 + 4 H+ + 4 Fe2+ <-> 2 H2O + 4 fe3  (cytosol)
   Genes: HSM_RS10390

12. protoheme ferro-lyase (protoporphyrin-forming) (rxn00224_c0), EC 4.99.1.1
   Protoporphyrin + Fe2+ <-> Heme + 2 H+  (cytosol)
   Genes: hemH [HSM_RS07885]

13. Nicotinate-nucleotide:dimethylbenzimidazole phospho-D-ribosyltransferase (rxn02897_c0), EC 2.4.2.21
   Nicotinate ribonucleotide + Dimethylbenzimidazole -> H+ + Niacin + alpha-Ribazole 5'-phosphate  (cytosol)

14. alpha-ribazole 5-phosphate phosphatase (rxn03150_c0), EC 3.1.3.73
   H2O + alpha-Ribazole 5'-phosphate -> Phosphate + alpha-Ribazole  (cytosol)

15. Adenosylcobalamin 5'-phosphate synthase (rxn03538_c0), EC 2.7.8.26
   alpha-Ribazole + Adenosylcobinamide-GDP -> H+ + GMP + Calomide  (cytosol)

16. S-Adenosyl-L-methionine:uroporphyrin-III C-methyltransferase (rxn02774_c0), EC 1.3.1.76
   NAD + Precorrin 2 -> NADH + 2 H+ + Sirohydrochlorin  (cytosol)

17. S-Adenosyl-L-methionine:uroporphyrin-III C-methyltransferase (rxn02056_c0), EC 4.99.1.4
   Sirohydrochlorin + Fe2+ -> 2 H+ + Siroheme  (cytosol)

18. ATP:cobinamide Cobeta-adenosyltransferase (rxn05029_c0), EC 2.5.1.17
   ATP + H+ + Cobinamide -> Triphosphate + Adenosyl cobinamide  (cytosol)

19. Adenosyl cobinamide kinase (rxn03536_c0), EC 2.7.1.156
   ATP + Adenosyl cobinamide -> ADP + H+ + Adenosyl cobinamide phosphate  (cytosol)

20. Adenosyl cobinamide phosphate guanyltransferase (rxn03537_c0), EC 2.7.7.62
   GTP + Adenosyl cobinamide phosphate -> PPi + H+ + Adenosylcobinamide-GDP  (cytosol)